One subsystem of TgondiiRH (maureencarey/paradigm), a genome-scale metabolic model of an organism or community that the file does not name: 5 reactions.
The model file names no subsystems; reactions are grouped by the subsystem or pathway that their identifiers have in BiGG, VMH, KEGG or MetaCyc, so a group may be only a fragment of its pathway.

1. FAS200
   3 H+ + Malonyl CoA C24H33N7O19P3S + 2 Nicotinamide adenine dinucleotide phosphate - reduced + Octadecanoate (n-C18:0) → Arachidic acid + CO2 + Coenzyme A + H2O + 2 Nicotinamide adenine dinucleotide phosphate  (cytoplasm)

2. Fatty acid synthase  n C140, EC 2.3.1.85
   Dodecanoate (n-C12:0) + 3 H+ + Malonyl CoA C24H33N7O19P3S + 2 Nicotinamide adenine dinucleotide phosphate - reduced → CO2 + Coenzyme A + H2O + 2 Nicotinamide adenine dinucleotide phosphate + Tetradecanoate (n-C14:0)  (cytoplasm)

3. Fatty acid oxidation (tetradecanoate)
   ATP + 7 Coenzyme A + 6 Flavin adenine dinucleotide oxidized + 6 H2O + 6 Nicotinamide adenine dinucleotide + Tetradecanoate (n-C14:0) → 7 Acetyl-CoA + AMP + 6 Flavin adenine dinucleotide reduced + 6 H+ + 6 Nicotinamide adenine dinucleotide - reduced + Diphosphate  (cytoplasm)

4. Fatty acid oxidation (octadecanoate)
   ATP + 9 Coenzyme A + 8 Flavin adenine dinucleotide oxidized + 8 H2O + 8 Nicotinamide adenine dinucleotide + Octadecanoate (n-C18:0) → 9 Acetyl-CoA + AMP + 8 Flavin adenine dinucleotide reduced + 8 H+ + 8 Nicotinamide adenine dinucleotide - reduced + Diphosphate  (cytoplasm)

5. Fatty acid oxidation (n-C16:0)
   ATP + 8 Coenzyme A + 7 Flavin adenine dinucleotide oxidized + 7 H2O + Hexadecanoate (n-C16:0) + 7 Nicotinamide adenine dinucleotide → 8 Acetyl-CoA + AMP + 7 Flavin adenine dinucleotide reduced + 7 H+ + 7 Nicotinamide adenine dinucleotide - reduced + Diphosphate  (cytoplasm)

Subsystem: Fatty Acid Metabolism